Biosynthesis of siderophore group nonribosomal peptides in Enterobacter aerogenes EA1509E
Subsystem of Path2Models BMID000000142421, a genome-scale metabolic model of Enterobacter aerogenes EA1509E. It holds 4 reactions and 5 genes.
The model assigns no subsystems; reactions are grouped by the KEGG pathway of their KEGG reaction, so a group may be only a fragment of its pathway. Arrows are two-way because the pipeline did not curate directions.

1. chorismate hydroxymutase (MNXR3070_i), EC 5.4.4.2, 5.4.99.6
   chorismate(2-) <=> isochorismate(2-)  (intracellular)
   Genes: ST548_p5817 or ST548_p8109 or ST548_p7780
   KEGG R01717

2. isochorismate pyruvate-lyase (salicylate-forming) (MNXR9228_i), EC 4.2.99.21
   pyruvate + salicylate <=> isochorismate(2-)  (intracellular)
   Genes: ST548_p7780
   KEGG R06602

3. Isochorismate pyruvate-hydrolase (MNXR3071_i), EC 3.3.2.1
   H2O + isochorismate(2-) <=> 2,3-dihydroxy-2,3-dihydrobenzoate + pyruvate  (intracellular)
   Genes: ST548_p5819
   KEGG R03037

4. 2,3-dihydro-2,3-dihydroxybenzoate:NAD+ oxidoreductase (MNXR1542_i), EC 1.3.1.28
   H(+) + NADH(2-) + 2,3-dihydroxybenzoate <=> 2,3-dihydroxy-2,3-dihydrobenzoate + NAD(+)  (intracellular)
   Genes: ST548_p5820
   KEGG R01505

Genes: ST548_p5817, ST548_p8109, ST548_p7780, ST548_p5820, ST548_p5819